VcorneaeATCC50505 (maureencarey/paradigm): Reactions with no subsystem
Organism: an organism or community that the file does not name
46 reactions and 19 genes.

- 4-Methyl-2-oxopentanoate + H+ + Lipoamide -> S-(3-Methylbutanoyl)-dihydrolipoamide + CO2 in the cytosol. 4-Methyl-2-oxopentanoate:lipoamide oxidoreductase(decarboxylating and acceptor-2-methylpropanoylating) (EC 1.2.4.4), encoded by VICG_00791-t26_1-p1.
- Acetaldehyde + H+ + NADPH -> Ethanol + NADP+ in the cytosol. Alcohol dehydrogenase (ethanol, NADP), chloroplast, encoded by VICG_00571-t26_1-p1.
- H+ + 0.01 Phosphatidylserine yeast specific -> CO2 + 0.01 Phosphatidylethanolamine yeast specific in the cytosol. Phosphatidylserine decarboxylase  yeast specific  Golgi, encoded by VICG_01261-t26_1-p1.
- 2-Octaprenyl-6-hydroxyphenol (5 repeating units) + S-Adenosyl-L-methionine -> 2-Octaprenyl-6-methoxyphenol (5 repeating units) + S-Adenosyl-L-homocysteine + H+ in the cytosol. OHPHM6n, encoded by VICG_00561-t26_1-p1.
- 3-Phospho-D-glyceroyl phosphate + ADP -> 3-Phospho-D-glycerate + ATP in the cytosol. Phosphoglycerate kinase, chloroplast, encoded by VICG_02002-t26_1-p1.
- Acetyl-CoA + Glycine -> L-2-Amino-3-oxobutanoate + CoA + H+ in the cytosol. Acetyl-CoA:glycine C-acetyltransferase, encoded by VICG_02003-t26_1-p1.
- H2O + Ubiquinone 6 + Spermidine -> 1 3 Diaminopropane + 4-Aminobutanal + Ubiquinol 6 in the cytosol. Deoxyhypusine synthase  cytosolicmitochondrial, encoded by VICG_01073-t26_1-p1.
- H+ + NADH + O2 + Squalene -> S Squalene 2 3 epoxide + H2O + NAD+ in the cytosol. Squalene epoxidase  endoplasmic reticular  NAD, encoded by VICG_02041-t26_1-p1.
- Heme O C49H56FeN4O5 + NADH + O2 -> H2O + Heme A C49H55FeN4O6 + NAD+ in the cytosol. Heme O monooxygenase  mitochondrial, encoded by VICG_00167-t26_1-p1.
- Beta-D-Fructose 1,6-bisphosphate -> Dihydroxyacetone phosphate + Glyceraldehyde 3-phosphate in the cytosol. Fructose-bisphosphate aldolase, flagellar, encoded by VICG_01125-t26_1-p1.
- Dihydroxyacetone phosphate + Hydrogen peroxide -> Glycerol 3-phosphate + O2 in the cytosol. Glycerol-3-phosphate oxidase, encoded by VICG_00066-t26_1-p1.
- 0.01 CDPdiacylglycerol yeast specific + Glycerol 3-phosphate -> CMP + H+ + 0.01 Phosphatidylglycerophosphate yeast specific in the cytosol. CDP diacylglycerol  serine O phosphatidyltransferae  yeast specific  mitochondrial, encoded by VICG_00246-t26_1-p1.
- Dihydroxyacetone phosphate + D-Erythrose 4-phosphate -> Sedoheptulose 1,7-bisphosphate in the cytosol. Sedoheptulose 1,7-bisphosphate D-glyceraldehyde-3-phosphate-lyase, encoded by VICG_01125-t26_1-p1.
- Beta-D-Fructose 1,6-bisphosphate -> Dihydroxyacetone phosphate + Glyceraldehyde 3-phosphate in the cytosol. Fructose-bisphosphate aldolase, mitochondria, encoded by VICG_01125-t26_1-p1.
- ATP + DGDP + H+ -> ADP + DGTP in the cytosol. ATP:dGDP phosphotransferase, mitochondria, encoded by VICG_00883-t26_1-p1.
- H2O + Diphosphate -> 2 Phosphate in the cytosol. Inorganic diphosphatase, encoded by VICG_01562-t26_1-p1.
- H2O + Diphosphate -> 2 Phosphate in the cytosol. Inorganic pyrophosphatase, encoded by VICG_01562-t26_1-p1.
- Beta-D-Fructose 1,6-bisphosphate -> Dihydroxyacetone phosphate + Glyceraldehyde 3-phosphate in the cytosol. Fructose-bisphosphate aldolase, encoded by VICG_01125-t26_1-p1.
- 2-(alpha-Hydroxyethyl)thiamine diphosphate + Lipoamide -> S-Acetyldihydrolipoamide + Thiamine diphosphate in the cytosol. Pyruvate dehydrogenase (lipoamide), chloroplast irreversible, encoded by VICG_00720-t26_1-p1 and VICG_00791-t26_1-p1.
- 4-Methyl-2-oxopentanoate + H+ + Thiamine diphosphate -> 3-Methyl-1-hydroxybutyl-ThPP + CO2 in the cytosol. 3-methyl-2-oxobutanoate dehydrogenase, 4-Methyl-2-oxopentanoate transforming, encoded by VICG_00791-t26_1-p1.
- 3-Methyl-1-hydroxybutyl-ThPP + Lipoamide -> S-(3-Methylbutanoyl)-dihydrolipoamide + Thiamine diphosphate in the cytosol. 3-methyl-2-oxobutanoate dehydrogenase, 3-Methyl-1-hydroxybutyl-ThPP transforming, encoded by VICG_00791-t26_1-p1.
- 3-Methyl-2-oxobutanoate + H+ + Thiamine diphosphate -> 2-Methyl-1-hydroxypropyl-ThPP + CO2 in the cytosol. 3-methyl-2-oxobutanoate dehydrogenase, encoded by VICG_00791-t26_1-p1.
- 2-Methyl-1-hydroxypropyl-ThPP + Lipoamide -> S-(2-Methylpropanoyl)-dihydrolipoamide + Thiamine diphosphate in the cytosol. 3-methyl-2-oxobutanoate dehydrogenase, 2-Methyl-1-hydroxypropyl-ThPP transforming, encoded by VICG_00791-t26_1-p1.
- (S)-3-Methyl-2-oxopentanoate + H+ + Thiamine diphosphate -> 2-Methyl-1-hydroxybutyl-ThPP + CO2 in the cytosol. 3-methyl-2-oxobutanoate dehydrogenase, 3-Methyl-2-oxopentanoate transforming, encoded by VICG_00791-t26_1-p1.
- 2-Methyl-1-hydroxybutyl-ThPP + Lipoamide -> S-(2-Methylbutanoyl)-dihydrolipoamide + Thiamine diphosphate in the cytosol. 3-methyl-2-oxobutanoate dehydrogenase, 2-Methyl-1-hydroxybutyl-ThPP transforming, encoded by VICG_00791-t26_1-p1.
- 2-(alpha-Hydroxyethyl)thiamine diphosphate + Lipoamide -> S-Acetyldihydrolipoamide + Thiamine diphosphate in the cytosol. Pyruvate dehydrogenase (lipoamide), mitochondrial irreversible, encoded by (VICG_00720-t26_1-p1 and VICG_00791-t26_1-p1) or VICG_00791-t26_1-p1.
- GDP-D-mannose + alpha D mannosyl 2 beta D mannosyl diacetylchitobiosyldiphosphodolichol -> GDP + H+ + alpha D mannosyl 3 beta D mannosyl diacetylchitodiphosphodolichol in the cytosol. Glycolipid 1 2 alpha D mannosyltransferase  Golgi apparatus, encoded by VICG_01736-t26_1-p1.
- GDP-D-mannose + alpha D mannosyl 3 beta D mannosyl diacetylchitodiphosphodolichol -> GDP + H+ + alpha D Mannosyl 4 beta D mannosyl diacetylchitobiosyldiphosphodolichol in the cytosol. Glycolipid 1 2 alpha D mannosyltransferase  Golgi apparatus, encoded by VICG_01736-t26_1-p1.
- Oxidized ferredoxin + Glycolate -> Reduced ferredoxin + Glyoxylate in the cytosol. Glycolate dehydrogenase, encoded by VICG_00167-t26_1-p1.
- Periplasmic lipid A binding protein + 1' Phosphoethanolamin lipidIVa -> 1' Phosphoethanolamin lipidIVa in the extracellular space. Phosphoethanolamine lipid IVa transport via vector periplasm to extracellular, encoded by VICG_01164-t26_1-p1.
- Dolichyl phosphate D mannose -> Dolichol phosphate C15H27O4P + H+ + Mannan in the cytosol. Dolichyl phosphate mannose  protein mannosyltransferase  endoplasmic reticular, encoded by (VICG_02068-t26_1-p1 and VICG_02068-t26_1-p1) or VICG_02068-t26_1-p1.
- ATP + GDP + H+ -> ADP + GTP in the cytosol. ATP:GDP phosphotransferase, mitochondria, encoded by VICG_00883-t26_1-p1.
- H+ + 0.01 Phosphatidylserine yeast specific -> CO2 + 0.01 Phosphatidylethanolamine yeast specific in the cytosol. Phosphatidylserine decarboxylase  yeast specific  vacuolar, encoded by VICG_01261-t26_1-p1.
- H2O + Two disacharide linked murein units, tripeptide crosslinked tripeptide (A2pm->A2pm) (middle of chain) -> Two linked disacharide tripeptide murein units (uncrosslinked, middle of chain) in the extracellular space. Murein L,D-endopeptidase (murein3px3p) (periplasm), encoded by VICG_00642-t26_1-p1.
- H2O + Two disacharide linked murein units, pentapeptide corsslinked tripeptide (A2pm->A2pm) (middle of chain) -> Two linked disacharide pentapeptide and tripeptide murein units (uncrosslinked, middle of chain) in the extracellular space. Murein L,D-endopeptidase (murein5px3p) (periplasm), encoded by VICG_00642-t26_1-p1.
- 0.1364 L-Alanine + 0.1349 L-Arginine + 0.6245 L-Asparagine + 0.2994 L-Aspartate + 60.01 ATP + 0.0674 L-Cysteine + 0.1353 L-Glutamine + 0.3505 L-Glutamate + 0.1827 Glycine + 0.1063 L-Histidine + 0.3566 L-Isoleucine + 0.3405 L-Leucine + 0.5124 L-Lysine + 0.1019 L-Methionine + 0.1823 L-Phenylalanine + 0.1085 L-Proline + 0.3055 L-Serine + 0.2045 L-Threonine + 0.02095 L-Tryptophan + 0.1379 L-Tyrosine + 0.203 L-Valine -> 59.81 ADP + biomass + 59.81 H+ + 59.806 Phosphate in the cytosol. generic_biomass, no gene assigned.
- 0.1364 L-Alanyl-tRNA(Ala) + 0.1349 L-Arginyl-tRNA(Arg) + 0.6245 L-Asparaginyl-tRNA(Asn) + 0.2994 L-Aspartyl-tRNA(Asp) + 0.0674 L-Cysteinyl-tRNA(Cys) + 0.1 N Formylmethionyl tRNA + 0.1353 L-Glutaminyl-tRNA(Gln) + 0.3505 L-Glutamyl-tRNA(Glu) + 0.1827 Glycyl-tRNA(Gly) + 0.1063 L-Histidyl-tRNA(His) + 0.3566 L-Isoleucyl-tRNA(Ile) + 0.3405 L-Leucyl-tRNA(Leu) + 0.5124 L-Lysine-tRNA (Lys) + 0.1019 L-Methionyl-tRNA (Met) + 0.1823 L-Phenylalanyl-tRNA(Phe) + 0.1085 L-Prolyl-tRNA(Pro) + 0.3055 L-Seryl-tRNA(Ser) + 0.2045 L-Threonyl-tRNA(Thr) + 0.02095 L-Tryptophanyl-tRNA(Trp) + 0.1379 L-Tyrosyl-tRNA(Tyr) + 0.203 L-Valyl-tRNA(Val) -> protein in the cytosol. protein aggregate reaction for biomass, no gene assigned.
- 1 2 Diacyl sn glycerol ditetradecanoyl n C140 -> diacyl - phosphatidylglycerol (total) in the cytosol. dgl_prod3, no gene assigned.
- 0.2 acyl - phosphatidylglycerol (total) + 4 diacyl - phosphatidylglycerol (total) + 35 Phosphatidylcholine (total) + 18 Phosphatidylethanolamine (total) + 1.5 Phosphatidylglycerol (total) + 4.25 Phosphatidylinositol (total) + 0.519 holesterol + 14 Sphingomyelin (generic) + 1.5 triacylglycerols (total) -> lipid in the cytosol. lipid aggregate reaction for biomass, no gene assigned.
- 1 2 Diacyl sn glycerol dioctadecanoyl n C180 -> diacyl - phosphatidylglycerol (total) in the cytosol. dgl_prod7, no gene assigned.
- 1 2 Diacyl sn glycerol dihexadec 9 enoyl n C161 -> diacyl - phosphatidylglycerol (total) in the cytosol. dgl_prod6, no gene assigned.
- diacylglycerols (total) -> diacyl - phosphatidylglycerol (total) in the cytosol. dgl_prod1, no gene assigned.
- 1 2 Diacyl sn glycerol dihexadecanoyl n C160 -> diacyl - phosphatidylglycerol (total) in the cytosol. dgl_prod5, no gene assigned.
- 1 2 Diacyl sn glycerol ditetradec 7 enoyl n C141 -> diacyl - phosphatidylglycerol (total) in the cytosol. dgl_prod4, no gene assigned.
- 1 2 Diacyl sn glycerol dioctadec 11 enoyl n C181 -> diacyl - phosphatidylglycerol (total) in the cytosol. dgl_prod8, no gene assigned.
- 1 2 Diacyl sn glycerol didodecanoyl n C120 -> diacyl - phosphatidylglycerol (total) in the cytosol. dgl_prod2, no gene assigned.